Rhodosporidium toruloides-GEM_v1.3.0 (SysBioChalmers/MESBcourse): Glycerolipid metabolism
Organism: Rhodotorula toruloides NP11
55 reactions and 17 genes.
The model file names no subsystems; reactions are grouped by the subsystem or pathway that their identifiers have in BiGG, VMH, KEGG or MetaCyc, so a group may be only a fragment of its pathway.

reaction | equation | compartment | EC | gene rule | PMID
r_0168_EXP_1: aldehyde dehydrogenase (2-methylbutanol, NADP) | 2-methylbutanal + H+ + NADPH => 2-methylbutanol + NADP(+) | cytoplasm | 1.1.1.-, 1.1.1.2 | RHTO_00641 | -
r_0173_EXP_1: aldehyde dehydrogenase (acetaldehyde, NADP) | acetaldehyde + H2O + NADP(+) => acetate + 2 H+ + NADPH | cytoplasm | 1.2.1.4 | RHTO_04310 | -
r_0173_EXP_2: aldehyde dehydrogenase (acetaldehyde, NADP) | acetaldehyde + H2O + NADP(+) => acetate + 2 H+ + NADPH | cytoplasm | 1.2.1.4 | RHTO_04425 | -
r_0173_EXP_3: aldehyde dehydrogenase (acetaldehyde, NADP) | acetaldehyde + H2O + NADP(+) => acetate + 2 H+ + NADPH | cytoplasm | 1.2.1.4 | RHTO_05838 | -
r_0177_EXP_1: aldehyde dehydrogenase (indole-3-acetaldehyde, NADP) | H2O + indol-3-ylacetaldehyde + NADP(+) => 2 H+ + indole-3-acetate + NADPH | cytoplasm | 1.2.1.4 | RHTO_04310 | -
r_0177_EXP_2: aldehyde dehydrogenase (indole-3-acetaldehyde, NADP) | H2O + indol-3-ylacetaldehyde + NADP(+) => 2 H+ + indole-3-acetate + NADPH | cytoplasm | 1.2.1.4 | RHTO_04425 | -
r_0177_EXP_3: aldehyde dehydrogenase (indole-3-acetaldehyde, NADP) | H2O + indol-3-ylacetaldehyde + NADP(+) => 2 H+ + indole-3-acetate + NADPH | cytoplasm | 1.2.1.4 | RHTO_05838 | -
r_0487_EXP_1: glycerol dehydrogenase (NADP-dependent) | glycerol + NADP(+) => glycerone + H+ + NADPH | cytoplasm | 1.1.1.156 | RHTO_00641 | -
r_0354: dihydroxyacetone kinase | ATP + glycerone => ADP + dihydroxyacetone phosphate + H+ | cytoplasm | 2.7.1.28, 2.7.1.29 | RHTO_04669 | -
r_0487_EXP_2: glycerol dehydrogenase (NADP-dependent) | glycerol + NADP(+) => glycerone + H+ + NADPH | cytoplasm | 1.1.1.156 | RHTO_03032 | -
r_0487_EXP_3: glycerol dehydrogenase (NADP-dependent) | glycerol + NADP(+) => glycerone + H+ + NADPH | cytoplasm | 1.1.1.156 | RHTO_03963 | -
r_0487_EXP_4: glycerol dehydrogenase (NADP-dependent) | glycerol + NADP(+) => glycerone + H+ + NADPH | cytoplasm | 1.1.1.156 | RHTO_06555 | -
r_0487_EXP_5: glycerol dehydrogenase (NADP-dependent) | glycerol + NADP(+) => glycerone + H+ + NADPH | cytoplasm | 1.1.1.156 | RHTO_07387 | -
r_0168_EXP_2: aldehyde dehydrogenase (2-methylbutanol, NADP) | 2-methylbutanal + H+ + NADPH => 2-methylbutanol + NADP(+) | cytoplasm | 1.1.1.-, 1.1.1.2 | RHTO_01922 | -
r_0168_EXP_3: aldehyde dehydrogenase (2-methylbutanol, NADP) | 2-methylbutanal + H+ + NADPH => 2-methylbutanol + NADP(+) | cytoplasm | 1.1.1.-, 1.1.1.2 | RHTO_01930 | -
r_0168_EXP_4: aldehyde dehydrogenase (2-methylbutanol, NADP) | 2-methylbutanal + H+ + NADPH => 2-methylbutanol + NADP(+) | cytoplasm | 1.1.1.-, 1.1.1.2 | RHTO_03963 | -
r_0168_EXP_5: aldehyde dehydrogenase (2-methylbutanol, NADP) | 2-methylbutanal + H+ + NADPH => 2-methylbutanol + NADP(+) | cytoplasm | 1.1.1.-, 1.1.1.2 | RHTO_06555 | -
r_0168_EXP_6: aldehyde dehydrogenase (2-methylbutanol, NADP) | 2-methylbutanal + H+ + NADPH => 2-methylbutanol + NADP(+) | cytoplasm | 1.1.1.-, 1.1.1.2 | RHTO_07249 | -
r_0168_EXP_7: aldehyde dehydrogenase (2-methylbutanol, NADP) | 2-methylbutanal + H+ + NADPH => 2-methylbutanol + NADP(+) | cytoplasm | 1.1.1.-, 1.1.1.2 | RHTO_07889 | -
r_0171_EXP_1: aldehyde dehydrogenase (2-phenylethanol, NADP) | H+ + NADPH + phenylacetaldehyde => 2-phenylethanol + NADP(+) | cytoplasm | 1.1.1.2 | RHTO_01922 | -
r_0171_EXP_2: aldehyde dehydrogenase (2-phenylethanol, NADP) | H+ + NADPH + phenylacetaldehyde => 2-phenylethanol + NADP(+) | cytoplasm | 1.1.1.2 | RHTO_01930 | -
r_0171_EXP_3: aldehyde dehydrogenase (2-phenylethanol, NADP) | H+ + NADPH + phenylacetaldehyde => 2-phenylethanol + NADP(+) | cytoplasm | 1.1.1.2 | RHTO_07249 | -
r_0171_EXP_4: aldehyde dehydrogenase (2-phenylethanol, NADP) | H+ + NADPH + phenylacetaldehyde => 2-phenylethanol + NADP(+) | cytoplasm | 1.1.1.2 | RHTO_07889 | -
r_0174_EXP_1: aldehyde dehydrogenase (acetylaldehyde, NAD) | acetaldehyde + H2O + NAD => acetate + 2 H+ + NADH | mitochondrion | 1.2.1.5 | RHTO_02062 | -
r_0174_EXP_2: aldehyde dehydrogenase (acetylaldehyde, NAD) | acetaldehyde + H2O + NAD => acetate + 2 H+ + NADH | mitochondrion | 1.2.1.5 | RHTO_04310 | -
r_0174_EXP_3: aldehyde dehydrogenase (acetylaldehyde, NAD) | acetaldehyde + H2O + NAD => acetate + 2 H+ + NADH | mitochondrion | 1.2.1.5 | RHTO_04425 | -
r_0174_EXP_4: aldehyde dehydrogenase (acetylaldehyde, NAD) | acetaldehyde + H2O + NAD => acetate + 2 H+ + NADH | mitochondrion | 1.2.1.5 | RHTO_05838 | -
r_0175_EXP_1: aldehyde dehydrogenase (acetylaldehyde, NADP) | acetaldehyde + H2O + NADP(+) => acetate + 2 H+ + NADPH | mitochondrion | 1.2.1.5 | RHTO_02062 | -
r_0175_EXP_2: aldehyde dehydrogenase (acetylaldehyde, NADP) | acetaldehyde + H2O + NADP(+) => acetate + 2 H+ + NADPH | mitochondrion | 1.2.1.5 | RHTO_04310 | -
r_0175_EXP_3: aldehyde dehydrogenase (acetylaldehyde, NADP) | acetaldehyde + H2O + NADP(+) => acetate + 2 H+ + NADPH | mitochondrion | 1.2.1.5 | RHTO_04425 | -
r_0175_EXP_4: aldehyde dehydrogenase (acetylaldehyde, NADP) | acetaldehyde + H2O + NADP(+) => acetate + 2 H+ + NADPH | mitochondrion | 1.2.1.5 | RHTO_05838 | -
r_0176_EXP_1: aldehyde dehydrogenase (indole-3-acetaldehyde, NAD) | H2O + indol-3-ylacetaldehyde + NAD => 2 H+ + indole-3-acetate + NADH | mitochondrion | 1.2.1.5 | RHTO_02062 | -
r_0176_EXP_2: aldehyde dehydrogenase (indole-3-acetaldehyde, NAD) | H2O + indol-3-ylacetaldehyde + NAD => 2 H+ + indole-3-acetate + NADH | mitochondrion | 1.2.1.5 | RHTO_04310 | -
r_0176_EXP_3: aldehyde dehydrogenase (indole-3-acetaldehyde, NAD) | H2O + indol-3-ylacetaldehyde + NAD => 2 H+ + indole-3-acetate + NADH | mitochondrion | 1.2.1.5 | RHTO_04425 | -
r_0176_EXP_4: aldehyde dehydrogenase (indole-3-acetaldehyde, NAD) | H2O + indol-3-ylacetaldehyde + NAD => 2 H+ + indole-3-acetate + NADH | mitochondrion | 1.2.1.5 | RHTO_05838 | -
r_0178_EXP_1: aldehyde dehydrogenase (indole-3-acetaldehyde, NADP) | H2O + indol-3-ylacetaldehyde + NADP(+) => 2 H+ + indole-3-acetate + NADPH | mitochondrion | 1.2.1.5 | RHTO_02062 | -
r_0178_EXP_2: aldehyde dehydrogenase (indole-3-acetaldehyde, NADP) | H2O + indol-3-ylacetaldehyde + NADP(+) => 2 H+ + indole-3-acetate + NADPH | mitochondrion | 1.2.1.5 | RHTO_04310 | -
r_0178_EXP_3: aldehyde dehydrogenase (indole-3-acetaldehyde, NADP) | H2O + indol-3-ylacetaldehyde + NADP(+) => 2 H+ + indole-3-acetate + NADPH | mitochondrion | 1.2.1.5 | RHTO_04425 | -
r_0178_EXP_4: aldehyde dehydrogenase (indole-3-acetaldehyde, NADP) | H2O + indol-3-ylacetaldehyde + NADP(+) => 2 H+ + indole-3-acetate + NADPH | mitochondrion | 1.2.1.5 | RHTO_05838 | -
r_0181_EXP_1: aldehyde dehydrogenase (isoamyl alcohol, NADP) | 3-methylbutanal + H+ + NADPH => isoamylol + NADP(+) | cytoplasm | 1.1.1.2 | RHTO_01922 | -
r_0181_EXP_2: aldehyde dehydrogenase (isoamyl alcohol, NADP) | 3-methylbutanal + H+ + NADPH => isoamylol + NADP(+) | cytoplasm | 1.1.1.2 | RHTO_01930 | -
r_0181_EXP_3: aldehyde dehydrogenase (isoamyl alcohol, NADP) | 3-methylbutanal + H+ + NADPH => isoamylol + NADP(+) | cytoplasm | 1.1.1.2 | RHTO_07249 | -
r_0181_EXP_4: aldehyde dehydrogenase (isoamyl alcohol, NADP) | 3-methylbutanal + H+ + NADPH => isoamylol + NADP(+) | cytoplasm | 1.1.1.2 | RHTO_07889 | -
r_0184_EXP_1: aldehyde dehydrogenase (isobutyl alcohol, NADP) | H+ + isobutyraldehyde + NADPH => isobutanol + NADP(+) | cytoplasm | 1.1.1.2 | RHTO_01922 | -
r_0184_EXP_2: aldehyde dehydrogenase (isobutyl alcohol, NADP) | H+ + isobutyraldehyde + NADPH => isobutanol + NADP(+) | cytoplasm | 1.1.1.2 | RHTO_01930 | -
r_0184_EXP_3: aldehyde dehydrogenase (isobutyl alcohol, NADP) | H+ + isobutyraldehyde + NADPH => isobutanol + NADP(+) | cytoplasm | 1.1.1.2 | RHTO_07249 | -
r_0184_EXP_4: aldehyde dehydrogenase (isobutyl alcohol, NADP) | H+ + isobutyraldehyde + NADPH => isobutanol + NADP(+) | cytoplasm | 1.1.1.2 | RHTO_07889 | -
r_0201_EXP_1: Aminobutyraldehyde dehydrogenase | 4-aminobutanal + H2O + NAD => gamma-aminobutyrate + 2 H+ + NADH | mitochondrion | 1.2.1.5 | RHTO_02062 | -
r_0201_EXP_2: Aminobutyraldehyde dehydrogenase | 4-aminobutanal + H2O + NAD => gamma-aminobutyrate + 2 H+ + NADH | mitochondrion | 1.2.1.5 | RHTO_04310 | -
r_0201_EXP_3: Aminobutyraldehyde dehydrogenase | 4-aminobutanal + H2O + NAD => gamma-aminobutyrate + 2 H+ + NADH | mitochondrion | 1.2.1.5 | RHTO_04425 | -
r_0201_EXP_4: Aminobutyraldehyde dehydrogenase | 4-aminobutanal + H2O + NAD => gamma-aminobutyrate + 2 H+ + NADH | mitochondrion | 1.2.1.5 | RHTO_05838 | -
r_0488: glycerol kinase | ATP + glycerol => ADP + glycerol 3-phosphate + H+ | cytoplasm | 2.7.1.30 | RHTO_07649 | -
r_0489: glycerol-3-phosphatase | glycerol 3-phosphate + H2O => glycerol + phosphate | cytoplasm | 3.1.3.21 | RHTO_04434 | -
r_4291: D-Glyceraldehyde:NAD+ oxidoreductase | D-glyceraldehyde + H2O + NAD => 2 H+ + NADH + D-Glycerate | cytoplasm | 1.2.1.3 | RHTO0S_21e01882g | -
r_4291_REV: D-Glyceraldehyde:NAD+ oxidoreductase (reversible) | 2 H+ + NADH + D-Glycerate => D-glyceraldehyde + H2O + NAD | cytoplasm | 1.2.1.3 | RHTO0S_21e01882g | -

Genes: RHTO_00641, RHTO_01922, RHTO_01930, RHTO_03963, RHTO_06555, RHTO_07249, RHTO_07889, RHTO_04310, RHTO_04425, RHTO_05838, RHTO_02062, RHTO_04669, RHTO_03032, RHTO_07387, RHTO_07649, RHTO_04434, RHTO0S_21e01882g